A KEGG organism pathway
Organism: Serratia sp. B1 (Prokaryotes > Bacteria > Enterobacteria > Serratia)
Derived from the reference map by orthology, which does not show that the pathway is active here.
Only part of this genome's gene assignments is listed here.

## Reactions
Malonyl-CoA => Dodecanoyl-[acyl-carrier protein]. Malonyl-CoA + Acetyl-CoA <=> Dodecanoyl-[acyl-carrier protein] (R11671). Catalysed by [acyl-carrier-protein] S-malonyltransferase: fabD (QEP77_13050).

The pathway described above: Prodigiosin biosynthesis - Serratia sp. B1
KEGG pathway serb00333
Class: Metabolism > Biosynthesis of other secondary metabolites
